Organism: Escherichia coli O103:H2 str. 12009
Category: Metabolite Pathway / Metabolic
Propagated by homology from SMP0000848

Description:
The CoA biosynthesis requires compounds from two other pathways: aspartate metabolism and valine biosynthesis. It requires a Beta-Alanine and R-pantoate. The compound (R)-pantoate is generated in two reactions, as shown by the interaction of alpha-ketoisovaleric acid, 5,10 methylene-THF and water through a 3-methyl-2-oxobutanoate hydroxymethyltransferase resulting in a tetrahydrofolic acid and a 2-dehydropantoate. 2-dehydropantoate interacts with hydrogen through a NADPH driven acetohydroxy acid isomeroreductase resulting in the release of NADP and R-pantoate. On the other hand L-aspartic acid interacts with a hydrogen ion and gets decarboxylated through an Aspartate 1- decarboxylase resulting in a carbon dioxide and a Beta-alanine. Beta-alanine and R-pantoate interact with an ATP driven pantothenate synthetase resulting in pyrophosphate, AMP, hydrogen ion and pantothenic acid. Pantothenic acid is phosphorylated through a ATP-driven pantothenate kinase resulting in a ADP, a hydrogen ion and D-4'-Phosphopantothenate. The latter interacts with a CTP and a L-cysteine resulting in a fused 4'phosphopantothenoylcysteine decarboxylase and phosphopantothenoylcysteine synthetase resulting in a hydrogen ion, a pyrophosphate, a CMP and 4-phosphopantothenoylcysteine. The latter compound interacts with a hydrogen ion through a fused 4'-phosphopantothenoylcysteine decarboxylase and phosphopantothenoylcysteine synthetase resulting in the release of carbon dioxide and 4-phosphopantetheine. 4-phosphopantetheine reacts with ATP, hydrogen ion and an phosphopantetheine adenylyltransferase resulting in a release of pyrophosphate, and dephospho-CoA. Dephospho-CoA reacts with an ATP driven dephospho-CoA kinase resulting in a ADP , a hydrogen ion and a Coenzyme A. Dephospho-CoA also reacts with 2-(5''-triphosphoribosyl)-3'-dephosphocoenzyme-A synthase (citG) to form both adenine and 2'-(5-Triphosphoribosyl)-3'-dephospho-CoA. In this pathway, all enzymes are essential for the cell growth. Biosynthetic pathway for producing CoA is same for most organisms (with exception of differences in the functionality of involved enzymes). In plants, every step is catalyzed by monofunctional enzymes instead of biofunctional enzymes.

References:
PMID 8096212, PMID 8202364, PMID 9278503, PMID 16738553, PMID 10736170, PMID 3003115, PMID 1379743, PMID 8837478, PMID 1328157, PMID 1311303, PMID 3073109, PMID 7686882, PMID 17873050, PMID 2033061, PMID 8041620

Pathway: Pantothenate and CoA Biosynthesis (SMP0351990, PW357780)